One subsystem of 61171.3 (emmamglass/ProbioticsAndWomensHealth), a genome-scale metabolic model of Holdemania filiformis: 18 reactions and 37 genes.
The model file names no subsystems; reactions are grouped by the subsystem or pathway that their identifiers have in BiGG, VMH, KEGG or MetaCyc, so a group may be only a fragment of its pathway.
The model names genes by KEGG entries, such as mbj:KQ51_01759. These are probably homologs, not this organism's own genes.

- D-Ribose + ATP <=> ribose-5-phosphate + ADP + H+ in the cytosol. Ribokinase (EC 2.7.1.15), encoded by mbj:KQ51_01759 or tsg:HLK68_07205 or afs:AFR_22505 or pcib:F9282_09580 or csu:CSUB_C0879 or pvl:AOB99_08105 or blab:EYS05_05835 or svi:Svir_18020.
- ribose-5-phosphate <=> D-Ribulose5-phosphate in the cytosol. 5-phosphoribose isomerase (EC 5.3.1.6), encoded by xtn:FD63_00350 or ciu:G4D55_01120.
- D-Ribulose5-phosphate <=> D-Xylulose5-phosphate in the cytosol. Erythrose-4-Phosphate Epimerase (EC 5.1.3.1), encoded by absi:A9CBEGH2_11430 or cbol:CGC65_03740.
- D-Xylulose5-phosphate + alpha-D-Ribose 5-phosphate <=> Glyceraldehyde3-phosphate + Sedoheptulose7-phosphate in the cytosol. Transketolase (EC 2.2.1.1), encoded by ccl:Clocl_1012 or ccl:Clocl_1013 or aarg:Aargi30884_11320 or euc:EC1_08690 or euc:EC1_08680 or clc:Calla_1850.
- deoxyribose-5-phosphate <=> Acetaldehyde + Glyceraldehyde3-phosphate in the cytosol. 2-Deoxy-D-Ribose-5-Phosphate Acetaldehyde-Lyase (D-Glyceraldehyde-3-Phosphate-Forming) (EC 4.1.2.4), encoded by aarg:Aargi30884_11640 or aarg:Aargi30884_13630.
- Sedoheptulose7-phosphate + Glyceraldehyde3-phosphate <=> D-fructose-6-phosphate + D-Erythrose4-phosphate in the cytosol. Transaldolase (EC 2.2.1.2), encoded by psub:Pelsub_P2354 or erd:G7062_02725 or arf:AR1Y2_1084.
- D-Xylulose5-phosphate + D-Erythrose4-phosphate <=> Glyceraldehyde3-phosphate + 6-O-phosphonato-beta-D-fructofuranose in the cytosol. D-Fructose 6-phosphate:D-glyceraldehyde-3-phosphate glycolaldehyde transferase (EC 2.2.1.1), encoded by ccl:Clocl_1012 or ccl:Clocl_1013 or aarg:Aargi30884_11320 or euc:EC1_08690 or euc:EC1_08680 or clc:Calla_1850.
- 2-Keto-3-deoxy-6-phosphogluconate <=> Pyruvate + Glyceraldehyde3-phosphate in the cytosol. 2-Dehydro-3-Deoxy-D-Gluconate-6-Phosphate D-Glyceraldehyde-3-Phosphate-Lyase (EC 4.1.2.-, 4.1.2.14), encoded by cle:Clole_3857.
- D-arabino-6-Phospho-hex-3-ulose <=> 6-O-phosphonato-beta-D-fructofuranose in the cytosol. D-Arabino-Hex-3-Ulose-6-Phosphate Isomerase (EC 5.3.1.27), encoded by metz:METMT2_0042.
- NADP + 6-Phospho-D-gluconate <=> NADPH + CO2 + D-Ribulose5-phosphate in the cytosol. Phosphogluconate Dehydrogenase (Decarboxylating) (EC 1.1.1.351, 1.1.1.44), encoded by snu:SPNA45_01674.
- ATP + ribose-5-phosphate <=> AMP + H+ + PRPP in the cytosol. 5-phosphoribose pyrophosphorylase (EC 2.7.6.1), encoded by eri:EEI45_01900.
- ATP + Glycerate <=> ADP + H+ + 2-Phospho-D-glycerate in the cytosol. ATP:(R)-glycerate 2-phosphotransferase (EC 2.7.1.-, 2.7.1.165, 2.7.1.31), encoded by kol:Kole_1768 or bsa:Bacsa_1428 or cth:Cthe_1592.
- Ribose 1-phosphate <=> alpha-D-Ribose 5-phosphate in the cytosol. Phosphoglucomutase (EC 5.4.2.2, 5.4.2.7), encoded by csh:Closa_2019 or salx:SALLE_v1c03860 or ciu:G4D55_18470 or cbv:U729_273.
- deoxyribose-1-phosphate <=> deoxyribose-5-phosphate in the cytosol. 2-Deoxy-D-ribose 1-phosphate 1,5-phosphomutase (EC 5.4.2.7), encoded by csh:Closa_2019 or cbv:U729_273.
- deoxyribose-5-phosphate + ADP + H+ <=> Thyminose + ATP in the cytosol. Deoxyribokinase (EC 2.7.1.15), encoded by mbj:KQ51_01759 or tsg:HLK68_07205 or afs:AFR_22505 or pcib:F9282_09580 or csu:CSUB_C0879 or pvl:AOB99_08105 or blab:EYS05_05835 or svi:Svir_18020.
- ATP + 2-keto-3-deoxygluconate <=> 2-Dehydro-3-deoxy-D-galactonate 6-phosphate + ADP + H+ in the cytosol. ATP:2-dehydro-3-deoxy-D-gluconate 6-phosphotransferase (EC 2.7.1.45), encoded by bhf:C3V43_02615.
- 6-phospho-D-glucono-1-5-lactone + H2O <=> 6-Phospho-D-gluconate + H+ in the cytosol. 6-Phosphogluconolactonase (EC 3.1.1.31), encoded by scc:Spico_0154.
- GLCN + NADP <=> 2-Dehydro-D-gluconate + NADPH + H+ in the cytosol. D-Gluconate:Nadp+ 2-Oxidoreductase (EC 1.1.1.215), encoded by halu:HUG12_08345.

Genes: mbj:KQ51_01759, tsg:HLK68_07205, afs:AFR_22505, pcib:F9282_09580, csu:CSUB_C0879, pvl:AOB99_08105, blab:EYS05_05835, svi:Svir_18020, metz:METMT2_0042, kol:Kole_1768, bsa:Bacsa_1428, cth:Cthe_1592, aarg:Aargi30884_11640, aarg:Aargi30884_13630, xtn:FD63_00350, ciu:G4D55_01120, absi:A9CBEGH2_11430, cbol:CGC65_03740, csh:Closa_2019, salx:SALLE_v1c03860, ciu:G4D55_18470, cbv:U729_273, psub:Pelsub_P2354, erd:G7062_02725, arf:AR1Y2_1084, ccl:Clocl_1012, ccl:Clocl_1013, aarg:Aargi30884_11320, euc:EC1_08690, euc:EC1_08680, clc:Calla_1850, eri:EEI45_01900, bhf:C3V43_02615, scc:Spico_0154, snu:SPNA45_01674, halu:HUG12_08345, cle:Clole_3857

Subsystem: Pentose phosphate pathway